Carbohydrate Metabolism in an organism or community that the file does not name
Subsystem of CL_bin_30_pep (JianfengLiu1/Biohydrogen_GEMs_iMeta), a genome-scale metabolic model of an organism or community that the file does not name. It holds 5 reactions and 4 genes.
The model file names no subsystems; reactions are grouped by the subsystem or pathway that their identifiers have in BiGG, VMH, KEGG or MetaCyc, so a group may be only a fragment of its pathway.

1. 6-phospho-beta-galactosidase
   H2O + Lactose-6-phosphate <-> D-Galactose 6-phosphate + Beta-D-Glucose  (cytosol)
   Genes: CL_bin_30_GM002076

2. Alpha-D-Glucose 1-epimerase
   D-Glucose <-> Beta-D-Glucose  (cytosol)

3. N-acetyl-D-mannosamine kinase
   N-Acetyl-D-mannosamine + ATP -> N-Acetyl-D-mannosamine 6-phosphate + ADP + H+  (cytosol)
   Genes: CL_bin_30_GM001208

4. Hexokinase (D-fructose:ATP)
   ATP + D-Fructose -> ADP + D-Fructose 6-phosphate + H+  (cytosol)

5. Tagatose-6-phosphate kinase
   ATP + D-Tagatose 6-phosphate -> ADP + D-Tagatose 1,6-biphosphate + H+  (cytosol)
   Genes: CL_bin_30_GM002104 and CL_bin_30_GM002105